Pseudomonas_aeruginosa_RMI_SEED_model (liaochen1988/Source_code_for_Pseudomonas_Metabolomics_Paper): Fatty acid elongation
Organism: Pseudomonas aeruginosa
19 reactions and 18 genes.
The model file names no subsystems; reactions are grouped by the subsystem or pathway that their identifiers have in BiGG, VMH, KEGG or MetaCyc, so a group may be only a fragment of its pathway.

reaction | equation | compartment | EC | gene rule | PMID
rxn03239_c0: (S)-3-Hydroxyhexadecanoyl-CoA:NAD+ oxidoreductase | NAD + (S)-3-Hydroxyhexadecanoyl-CoA <-> NADH + H+ + 3-Oxopalmitoyl-CoA | cytosol_0 | 1.1.1.211, 1.1.1.35 | (unknown gene and (fig|287.6626.peg.4451 or fig|287.6626.peg.2835 or fig|287.6626.peg.2122 or fig|287.6626.peg.6104 or fig|287.6626.peg.4336)) or (fig|287.6626.peg.4336 or fig|287.6626.peg.6104 or fig|287.6626.peg.2122 or fig|287.6626.peg.2835 or fig|287.6626.peg.4451) | -
rxn02804_c0: myristoyl-CoA:acetylCoA C-myristoyltransferase | Acetyl-CoA + Myristoyl-CoA <-> CoA + 3-Oxopalmitoyl-CoA | cytosol_0 | 2.3.1.155, 2.3.1.16 | fig|287.6626.peg.5676 or fig|287.6626.peg.1119 or fig|287.6626.peg.2836 or fig|287.6626.peg.4337 or fig|287.6626.peg.1667 or fig|287.6626.peg.2123 | -
rxn03248_c0: Hexanoyl-CoA:acetyl-CoA C-acyltransferase | Acetyl-CoA + Hexanoyl-CoA <-> CoA + 3-Oxooctanoyl-CoA | cytosol_0 | 2.3.1.16 | fig|287.6626.peg.2836 or fig|287.6626.peg.1119 or fig|287.6626.peg.5676 or fig|287.6626.peg.1667 or fig|287.6626.peg.4337 or fig|287.6626.peg.2123 | -
rxn03246_c0: (S)-Hydroxyoctanoyl-CoA:NAD+ oxidoreductase | NAD + (S)-Hydroxyoctanoyl-CoA <-> NADH + H+ + 3-Oxooctanoyl-CoA | cytosol_0 | 1.1.1.211, 1.1.1.35 | (unknown gene and (fig|287.6626.peg.4451 or fig|287.6626.peg.2122 or fig|287.6626.peg.2835 or fig|287.6626.peg.6104 or fig|287.6626.peg.4336)) or (fig|287.6626.peg.4336 or fig|287.6626.peg.6104 or fig|287.6626.peg.4451 or fig|287.6626.peg.2122 or fig|287.6626.peg.2835) | -
rxn03245_c0: (S)-Hydroxydecanoyl-CoA hydro-lyase | (S)-Hydroxydecanoyl-CoA <-> H2O + (2E)-Decenoyl-CoA | cytosol_0 | 4.2.1.17, 4.2.1.74 | fig|287.6626.peg.3318 or fig|287.6626.peg.2510 or fig|287.6626.peg.1695 or fig|287.6626.peg.4336 or fig|287.6626.peg.2323 or fig|287.6626.peg.2122 or fig|287.6626.peg.5081 or fig|287.6626.peg.6104 | -
rxn02911_c0: (S)-3-Hydroxydodecanoyl-CoA hydro-lyase | (S)-3-Hydroxydodecanoyl-CoA <-> H2O + (2E)-Dodecenoyl-CoA | cytosol_0 | 4.2.1.17, 4.2.1.74 | fig|287.6626.peg.6104 or fig|287.6626.peg.2122 or fig|287.6626.peg.5081 or fig|287.6626.peg.2323 or fig|287.6626.peg.1695 or fig|287.6626.peg.4336 or fig|287.6626.peg.2510 or fig|287.6626.peg.3318 | -
rxn06777_c0: (S)-3-Hydroxytetradecanoyl-CoA:NAD+ oxidoreductase | NAD + (S)-3-Hydroxytetradecanoyl-CoA <-> NADH + H+ + 3-Oxotetradecanoyl-CoA | cytosol_0 | 1.1.1.211, 1.1.1.35 | (unknown gene and (fig|287.6626.peg.4451 or fig|287.6626.peg.2835 or fig|287.6626.peg.2122 or fig|287.6626.peg.4336 or fig|287.6626.peg.6104)) or (fig|287.6626.peg.4336 or fig|287.6626.peg.6104 or fig|287.6626.peg.4451 or fig|287.6626.peg.2835 or fig|287.6626.peg.2122) | -
rxn06510_c0: Lauroyl-CoA:acetyl-CoA C-acyltransferase | Acetyl-CoA + Lauroyl-CoA <-> CoA + 3-Oxotetradecanoyl-CoA | cytosol_0 | 2.3.1.16 | fig|287.6626.peg.4337 or fig|287.6626.peg.1667 or fig|287.6626.peg.2123 or fig|287.6626.peg.5676 or fig|287.6626.peg.2836 or fig|287.6626.peg.1119 | -
rxn03240_c0: (S)-3-Hydroxyhexadecanoyl-CoA hydro-lyase | (S)-3-Hydroxyhexadecanoyl-CoA <-> H2O + (2E)-Hexadecenoyl-CoA | cytosol_0 | 4.2.1.17, 4.2.1.74 | fig|287.6626.peg.6104 or fig|287.6626.peg.2122 or fig|287.6626.peg.5081 or fig|287.6626.peg.1695 or fig|287.6626.peg.4336 or fig|287.6626.peg.2323 or fig|287.6626.peg.3318 or fig|287.6626.peg.2510 | -
rxn03244_c0: (S)-Hydroxydecanoyl-CoA:NAD+ oxidoreductase | NAD + (S)-Hydroxydecanoyl-CoA <-> NADH + H+ + 3-Oxodecanoyl-CoA | cytosol_0 | 1.1.1.211, 1.1.1.35 | (unknown gene and (fig|287.6626.peg.4451 or fig|287.6626.peg.2835 or fig|287.6626.peg.2122 or fig|287.6626.peg.4336 or fig|287.6626.peg.6104)) or (fig|287.6626.peg.4336 or fig|287.6626.peg.6104 or fig|287.6626.peg.4451 or fig|287.6626.peg.2122 or fig|287.6626.peg.2835) | -
rxn02680_c0: Octanoyl-CoA:acetyl-CoA C-acyltransferase | Acetyl-CoA + Octanoyl-CoA <-> CoA + 3-Oxodecanoyl-CoA | cytosol_0 | 2.3.1.16 | fig|287.6626.peg.1119 or fig|287.6626.peg.2836 or fig|287.6626.peg.5676 or fig|287.6626.peg.2123 or fig|287.6626.peg.4337 or fig|287.6626.peg.1667 | -
rxn03247_c0: (S)-Hydroxyoctanoyl-CoA hydro-lyase | (S)-Hydroxyoctanoyl-CoA <-> H2O + (2E)-Octenoyl-CoA | cytosol_0 | 4.2.1.17, 4.2.1.74 | fig|287.6626.peg.2122 or fig|287.6626.peg.5081 or fig|287.6626.peg.6104 or fig|287.6626.peg.3318 or fig|287.6626.peg.2510 or fig|287.6626.peg.1695 or fig|287.6626.peg.4336 or fig|287.6626.peg.2323 | -
rxn03243_c0: Decanoyl-CoA:acetyl-CoA C-acyltransferase | Acetyl-CoA + Decanoyl-CoA <-> CoA + 3-Oxododecanoyl-CoA | cytosol_0 | 2.3.1.16 | fig|287.6626.peg.1119 or fig|287.6626.peg.2836 or fig|287.6626.peg.5676 or fig|287.6626.peg.2123 or fig|287.6626.peg.1667 or fig|287.6626.peg.4337 | -
rxn03242_c0: (S)-3-Hydroxydodecanoyl-CoA:NAD+ oxidoreductase | NAD + (S)-3-Hydroxydodecanoyl-CoA <-> NADH + H+ + 3-Oxododecanoyl-CoA | cytosol_0 | 1.1.1.211, 1.1.1.35 | (unknown gene and (fig|287.6626.peg.6104 or fig|287.6626.peg.4336 or fig|287.6626.peg.2835 or fig|287.6626.peg.2122 or fig|287.6626.peg.4451)) or (fig|287.6626.peg.4336 or fig|287.6626.peg.6104 or fig|287.6626.peg.2835 or fig|287.6626.peg.2122 or fig|287.6626.peg.4451) | -
rxn06037_c0: (3S)-3-Hydroxyacyl-CoA:NAD+ oxidoreductase | NAD + (S)-3-Hydroxyacyl-CoA <-> NADH + H+ + 3-Oxoacyl-CoA | cytosol_0 | 1.1.1.-, 1.1.1.211, 1.1.1.35 | fig|287.6626.peg.4451 or fig|287.6626.peg.2122 or fig|287.6626.peg.2835 or fig|287.6626.peg.6104 or fig|287.6626.peg.4336 | -
rxn03249_c0: (S)-Hydroxyhexanoyl-CoA:NAD+ oxidoreductase | NAD + (S)-Hydroxyhexanoyl-CoA <-> NADH + H+ + 3-Oxohexanoyl-CoA | cytosol_0 | 1.1.1.211, 1.1.1.35 | ((fig|287.6626.peg.6104 or fig|287.6626.peg.4336 or fig|287.6626.peg.4451 or fig|287.6626.peg.2835 or fig|287.6626.peg.2122) and unknown gene) or (fig|287.6626.peg.6104 or fig|287.6626.peg.4336 or fig|287.6626.peg.2835 or fig|287.6626.peg.2122 or fig|287.6626.peg.4451) | -
rxn00874_c0: butanoyl CoA acetyl CoA C butanoyltransferase | Acetyl-CoA + Butyryl-CoA <-> CoA + 3-Oxohexanoyl-CoA | cytosol_0 | 2.3.1.16, 2.3.1.9 | (fig|287.6626.peg.2123 or fig|287.6626.peg.1667 or fig|287.6626.peg.4337 or fig|287.6626.peg.1119 or fig|287.6626.peg.2836 or fig|287.6626.peg.5676) or (fig|287.6626.peg.4046 or fig|287.6626.peg.1543 or fig|287.6626.peg.4337 or fig|287.6626.peg.1667 or fig|287.6626.peg.1119 or fig|287.6626.peg.2836) | -
rxn03241_c0: (S)-3-Hydroxytetradecanoyl-CoA hydro-lyase | (S)-3-Hydroxytetradecanoyl-CoA <-> H2O + (2E)-Tetradecenoyl-CoA | cytosol_0 | 4.2.1.17, 4.2.1.74 | fig|287.6626.peg.3318 or fig|287.6626.peg.2510 or fig|287.6626.peg.4336 or fig|287.6626.peg.1695 or fig|287.6626.peg.2323 or fig|287.6626.peg.5081 or fig|287.6626.peg.2122 or fig|287.6626.peg.6104 | -
rxn03250_c0: (S)-Hydroxyhexanoyl-CoA hydro-lyase | (S)-Hydroxyhexanoyl-CoA -> (2E)-Hexenoyl-CoA + H2O | cytosol_0 | 4.2.1.-, 4.2.1.17, 4.2.1.74 | unknown gene | -